One subsystem of Path2Models BMID000000142513, a genome-scale metabolic model of Acinetobacter baumannii MDR-TJ: 1 reaction and 5 genes.
The model assigns no subsystems; reactions are grouped by the KEGG pathway of their KEGG reaction, so a group may be only a fragment of its pathway. Arrows are two-way because the pipeline did not curate directions.

1. Acetyl-CoA:carbon-dioxide ligase (ADP-forming), EC 6.4.1.2
   H(+) + malonyl-CoA(5-) + ADP + phosphate ⇌ acetyl-CoA(4-) + ATP + bicarbonate  (intracellular)
   Genes: ABTJ_00589 or ABTJ_01573 or ABTJ_01574 or ABTJ_03173 or ABTJ_02438
   KEGG R00742

Subsystem: Tetracycline biosynthesis